Lactobacillus casei ATCC 334 (Tjmoutinho/Lactobacillus): Peptidoglycan biosynthesis
Organism: Lacticaseibacillus paracasei ATCC 334
7 reactions and 5 genes.
The model file names no subsystems; reactions are grouped by the subsystem or pathway that their identifiers have in BiGG, VMH, KEGG or MetaCyc, so a group may be only a fragment of its pathway.

- ATP + L-Lysine + UDP-N-acetylmuramoyl-L-alanyl-D-glutamate ⇌ ADP + Phosphate + H+ + UDP-N-acetylmuramoyl-L-alanyl-D-glutamyl-L-lysine in the cytosol. UDP-N-acetylmuramoyl-L-alanyl-D-glutamate:L-lysine gamma-ligase (ADP-forming) (EC 6.3.2.7), encoded by 321967_._11_._peg_._737.
- H2O + Bactoprenyl diphosphate → Phosphate + 2 H+ + Undecaprenylphosphate in the cytosol. Undecaprenyl-diphosphate phosphohydrolase (EC 3.6.1.27), encoded by 321967_._11_._peg_._875.
- Undecaprenylphosphate + UDPMurAc(oyl-L-Ala-D-gamma-Glu-L-Lys-D-Ala-D-Ala) ⇌ UMP + MurAc(oyl-L-Ala-D-gamma-Glu-L-Lys-D-Ala-D-Ala)-diphospho- undecaprenol in the cytosol. UDPMurAc(oyl-L-Ala-D-gamma-Glu-L-Lys-D-Ala-D-Ala):undecaprenyl-phosphate phospho-N-acetylmuramoyl-pentapeptide-transferase (EC 2.7.8.13), encoded by 321967_._11_._peg_._1246.
- Undecaprenylphosphate + UDP-N-acetylmuramoyl-L-alanyl-D-glutamyl-6-carboxy-L-lysyl-D-alanyl- D-alanine ⇌ UMP + Undecaprenyl-diphospho-N-acetylmuramoyl-L-alanyl-D-glutamyl-meso-2-6-diaminopimeloyl-D-alanyl-D-alanine in the cytosol. UDP-N-acetylmuramoyl-L-alanyl-gamma-D-glutamyl-meso-2,6-diaminopimeloyl-D-alanyl-D-alanine:undecaprenyl-phosphate phospho-N-acetylmuramoyl-pentapeptide-transferase (EC 2.7.8.13), encoded by 321967_._11_._peg_._1246.
- UDP-N-acetylglucosamine + Undecaprenyl-diphospho-N-acetylmuramoyl-L-alanyl-D-glutamyl-meso-2-6-diaminopimeloyl-D-alanyl-D-alanine ⇌ UDP + Undecaprenyl-diphospho-N-acetylmuramoyl--N-acetylglucosamine-L-ala-D-glu-meso-2-6-diaminopimeloyl-D-ala-D-ala in the cytosol. UDP-N-acetyl-D-glucosamine:undecaprenyl-diphospho-N-acetylmuramoyl-L-alanyl-gamma-D-glutamyl-meso-2,6-diaminopimeloyl-D-alanyl-D-alanine 4-beta-N-acetylglucosaminlytransferase (EC 2.4.1.227), encoded by 321967_._11_._peg_._1248.
- UDP-N-acetylglucosamine + MurAc(oyl-L-Ala-D-gamma-Glu-L-Lys-D-Ala-D-Ala)-diphospho- undecaprenol ⇌ UDP + Undecaprenyl-diphospho-N-acetylmuramoyl-(N-acetylglucosamine)-L-alanyl-gamma-D-glutamyl-L-lysyl-D-alanyl-D-alanine in the cytosol. UDP-N-acetyl-D-glucosamine:N-acetyl-alpha-D-muramyl(oyl-L-Ala-gamma-D-Glu-L-Lys-D-Ala-D-Ala)-diphosphoundecaprenol 4-beta-N-acetylglucosaminlytransferase (EC 2.4.1.227), encoded by 321967_._11_._peg_._1248.
- ATP + NH3 + Undecaprenyl-diphospho-N-acetylmuramoyl-(N-acetylglucosamine)-L-alanyl-gamma-D-glutamyl-L-lysyl-D-alanyl-D-alanine → ADP + Phosphate + H+ + Undecaprenyl-diphospho-N-acetylmuramoyl-(N-acetylglucosamine)-L-alanyl-D-isoglutaminyl-L-lysyl-D-alanyl-D-alanine in the cytosol. Undecaprenyl-diphospho-N-acetylmuramoyl-(N-acetylglucosamine)-L-alanyl-gamma-D-glutamyl-L-lysyl-D-alanyl-D-alanine:ammonia ligase (ADP-forming) (EC 6.3.5.-), encoded by 321967_._11_._peg_._1632.